Pathway: Nucleotide metabolism - Capnocytophaga sp. H2931
KEGG pathway capq01232
Organism: Capnocytophaga sp. H2931 (Prokaryotes > Bacteria > Bacteroidota > Capnocytophaga)
Genes are placed on KEGG's reference pathway by orthology. The organism may not use every step.
Class: Pathway map

Deoxyribonucleotide biosynthesis, ADP/GDP/CDP/UDP => dATP/dGTP/dCTP/dUTP (module M00053, complete in this genome):
1. ADP => dADP. dADP + Thioredoxin disulfide + H2O <=> Thioredoxin + ADP (R02017, EC 1.17.4.1). Catalysed by ribonucleoside-diphosphate reductase alpha chain: CGC52_00890; ribonucleoside-diphosphate reductase beta chain: CGC52_01790.
2. dADP <=> dATP. ATP + dADP <=> ADP + dATP (R01137, EC 2.7.4.6). Catalysed by nucleoside-diphosphate kinase: CGC52_07700.
3. New starting compound: GDP => dGDP. dGDP + Thioredoxin disulfide + H2O <=> GDP + Thioredoxin (R02019, EC 1.17.4.1). Catalysed by ribonucleoside-diphosphate reductase alpha chain: CGC52_00890; ribonucleoside-diphosphate reductase beta chain: CGC52_01790.
4. dGDP <=> dGTP. ATP + dGDP <=> ADP + dGTP (R01857, EC 2.7.4.6). Catalysed by nucleoside-diphosphate kinase: CGC52_07700.
5. New starting compound: CDP => dCDP. dCDP + Thioredoxin disulfide + H2O <=> Thioredoxin + CDP (R02024, EC 1.17.4.1). Catalysed by ribonucleoside-diphosphate reductase alpha chain: CGC52_00890; ribonucleoside-diphosphate reductase beta chain: CGC52_01790.
6. dCDP <=> dCTP. ATP + dCDP <=> ADP + dCTP (R02326, EC 2.7.4.6). Catalysed by nucleoside-diphosphate kinase: CGC52_07700.
7. New starting compound: UDP <=> dUDP. dUDP + Thioredoxin disulfide + H2O <=> Thioredoxin + UDP (R02018, EC 1.17.4.1). Catalysed by ribonucleoside-diphosphate reductase alpha chain: CGC52_00890; ribonucleoside-diphosphate reductase beta chain: CGC52_01790.
8. dUDP <=> dUTP. ATP + dUDP <=> ADP + dUTP (R02331, EC 2.7.4.6). Catalysed by nucleoside-diphosphate kinase: CGC52_07700.

Guanine ribonucleotide biosynthesis, IMP => GDP,GTP (module M00050, complete in this genome):
1. IMP => Xanthosine 5'-phosphate. IMP + NAD+ + H2O <=> Xanthosine 5'-phosphate + NADH + H+ (R01130, EC 1.1.1.205). Catalysed by IMP dehydrogenase: CGC52_10205.
2. Xanthosine 5'-phosphate => GMP. ATP + Xanthosine 5'-phosphate + Ammonia <=> AMP + Diphosphate + GMP (R01230, EC 6.3.5.2). Catalysed by GMP synthase (glutamine-hydrolysing): CGC52_00170. Alternatively: ATP + Xanthosine 5'-phosphate + L-Glutamine + H2O <=> AMP + Diphosphate + GMP + L-Glutamate (R01231, EC 6.3.5.2). Catalysed by GMP synthase (glutamine-hydrolysing): CGC52_00170.
3. GMP <=> GDP. ATP + GMP <=> ADP + GDP (R00332, EC 2.7.4.8). Catalysed by guanylate kinase: CGC52_00530.
4. GDP <=> GTP. ATP + GDP <=> ADP + GTP (R00330, EC 2.7.4.6). Catalysed by nucleoside-diphosphate kinase: CGC52_07700.

Pyrimidine ribonucleotide biosynthesis, UMP => UDP/UTP,CDP/CTP (module M00052, complete in this genome):
1. UMP <=> UDP. ATP + UMP <=> ADP + UDP (R00158, EC 2.7.4.22). Catalysed by uridylate kinase: CGC52_02495.
2. UDP <=> UTP. ATP + UDP <=> ADP + UTP (R00156, EC 2.7.4.6). Catalysed by nucleoside-diphosphate kinase: CGC52_07700.
3. UTP => CTP. ATP + UTP + Ammonia <=> ADP + Orthophosphate + CTP (R00571, EC 6.3.4.2). Catalysed by CTP synthase: CGC52_01685. Alternatively: ATP + UTP + L-Glutamine + H2O <=> ADP + Orthophosphate + CTP + L-Glutamate (R00573, EC 6.3.4.2). Catalysed by CTP synthase: CGC52_01685.
4. CTP <=> CDP. ATP + CDP <=> ADP + CTP (R00570, EC 2.7.4.6). Catalysed by nucleoside-diphosphate kinase: CGC52_07700.

Adenine ribonucleotide biosynthesis, IMP => ADP,ATP (module M00049, complete in this genome):
1. IMP => N6-(1,2-Dicarboxyethyl)-AMP. GTP + IMP + L-Aspartate <=> GDP + Orthophosphate + N6-(1,2-Dicarboxyethyl)-AMP (R01135, EC 6.3.4.4). Catalysed by adenylosuccinate synthase: CGC52_00845.
2. N6-(1,2-Dicarboxyethyl)-AMP => AMP. N6-(1,2-Dicarboxyethyl)-AMP <=> Fumarate + AMP (R01083, EC 4.3.2.2). Catalysed by adenylosuccinate lyase: CGC52_02350.
3. AMP <=> ADP. ATP + AMP <=> 2 ADP (R00127, EC 2.7.4.3). Catalysed by adenylate kinase: CGC52_07015.
4. ADP <=> ATP. ATP + NDP <=> ADP + Nucleoside triphosphate (R00331, EC 2.7.4.6). Catalysed by nucleoside-diphosphate kinase: CGC52_07700.

Pyrimidine deoxyribonucleotide biosynthesis, UDP => dTTP (module M00938, partly present):
1. UDP <=> dUDP. Reaction R02018 (CGC52_00890, CGC52_01790), as in step 7 of module M00053.
2. dUDP <=> dUTP. Reaction R02331 (CGC52_07700), as in step 8 of module M00053.
3. dUTP => dUMP. dUTP + H2O <=> dUMP + Diphosphate (R02100, EC 3.6.1.23). Catalysed by dUTP diphosphatase: CGC52_05655.
4. dUMP => dTMP. dUMP + 5,10-Methylenetetrahydrofolate <=> Dihydrofolate + dTMP (R02101, EC 2.1.1.45). Catalysed by thymidylate synthase: CGC52_08440.
5. dTMP => dTDP. Reaction R02094. No gene is listed for this step.
6. dTDP <=> dTTP. ATP + dTDP <=> ADP + dTTP (R02093, EC 2.7.4.6). Catalysed by nucleoside-diphosphate kinase: CGC52_07700.

Guanine ribonucleotide degradation, GMP => Urate (module M00959, partly present):
1. GMP => Guanosine. GMP + H2O <=> Guanosine + Orthophosphate (R01227, EC 3.1.3.5). Catalysed by 5'-nucleotidase: CGC52_01215; 5'/3'-nucleotidase: CGC52_10210.
2. Guanosine <=> Guanine. Guanosine + Orthophosphate <=> Guanine + alpha-D-Ribose 1-phosphate (R02147, EC 2.4.2.1). Catalysed by purine-nucleoside phosphorylase: CGC52_10325.
3. Guanine => Xanthine. Reaction R01676. No gene is listed for this step.
4. Xanthine => Urate. Reaction R02103 or R02107. No gene is listed for this step.

Further reactions:
- IMP => Inosine. IMP + H2O <=> Inosine + Orthophosphate (R01126, EC 3.1.3.5). Catalysed by 5'-nucleotidase: CGC52_01215; 5'/3'-nucleotidase: CGC52_10210.
- AMP => Adenosine. AMP + H2O <=> Adenosine + Orthophosphate (R00183, EC 3.1.3.5). Catalysed by 5'-nucleotidase: CGC52_01215; 5'/3'-nucleotidase: CGC52_10210.
- Inosine <=> Hypoxanthine. Inosine + Orthophosphate <=> Hypoxanthine + alpha-D-Ribose 1-phosphate (R01863, EC 2.4.2.1). Catalysed by purine-nucleoside phosphorylase: CGC52_10325.
- Adenine <=> AMP. AMP + Diphosphate <=> Adenine + 5-Phospho-alpha-D-ribose 1-diphosphate (R00190, EC 2.4.2.7). Catalysed by adenine phosphoribosyltransferase: CGC52_07705.
- dGTP => Deoxyguanosine. dGTP + H2O <=> Deoxyguanosine + Triphosphate (R01856, EC 3.1.5.1). Catalysed by dGTPase: CGC52_08555.
- dGMP => Deoxyguanosine. dGMP + H2O <=> Deoxyguanosine + Orthophosphate (R01968, EC 3.1.3.5). Catalysed by 5'-nucleotidase: CGC52_01215; 5'/3'-nucleotidase: CGC52_10210.
- Deoxyguanosine <=> Guanine. Deoxyguanosine + Orthophosphate <=> Guanine + 2-Deoxy-D-ribose 1-phosphate (R01969, EC 2.4.2.1). Catalysed by purine-nucleoside phosphorylase: CGC52_10325.
- dGMP <=> dGDP. ATP + dGMP <=> ADP + dGDP (R02090, EC 2.7.4.8). Catalysed by guanylate kinase: CGC52_00530.
- Uracil => UMP. UMP + Diphosphate <=> Uracil + 5-Phospho-alpha-D-ribose 1-diphosphate (R00966, EC 2.4.2.9). Catalysed by uracil phosphoribosyltransferase: CGC52_04030; pyrimidine operon attenuation protein / uracil phosphoribosyltransferase: CGC52_02025, CGC52_08670.
- UMP => Uridine. UMP + H2O <=> Uridine + Orthophosphate (R00963, EC 3.1.3.5). Catalysed by 5'-nucleotidase: CGC52_01215; 5'/3'-nucleotidase: CGC52_10210.
- Uridine => UMP. ATP + Uridine <=> ADP + UMP (R00964, EC 2.7.1.48). Catalysed by uridine kinase: CGC52_00820.
- Uridine => UMP. GTP + Uridine <=> GDP + UMP (R00968, EC 2.7.1.48). Catalysed by uridine kinase: CGC52_00820.
- Uridine <=> Uracil. Uridine + Orthophosphate <=> Uracil + alpha-D-Ribose 1-phosphate (R01876, EC 2.4.2.3). Catalysed by uridine phosphorylase: CGC52_03330.
- CMP => Cytidine. CMP + H2O <=> Cytidine + Orthophosphate (R00511, EC 3.1.3.5). Catalysed by 5'-nucleotidase: CGC52_01215; 5'/3'-nucleotidase: CGC52_10210.
- Cytidine => CMP. ATP + Cytidine <=> ADP + CMP (R00513, EC 2.7.1.48). Catalysed by uridine kinase: CGC52_00820.
- CMP <=> CDP. ATP + CMP <=> ADP + CDP (R00512, EC 2.7.4.25). Catalysed by CMP/dCMP kinase: CGC52_02070.
- Cytidine => CMP. GTP + Cytidine <=> GDP + CMP (R00517, EC 2.7.1.48). Catalysed by uridine kinase: CGC52_00820.
- Cytidine => Uridine. Cytidine + H2O <=> Uridine + Ammonia (R01878, EC 3.5.4.5). Catalysed by cytidine deaminase: cdd (CGC52_06440).
- dCMP => dUMP. dCMP + H2O <=> dUMP + Ammonia (R01663, EC 3.5.4.12). Catalysed by dCMP deaminase: CGC52_08840.
- dUMP => Deoxyuridine. dUMP + H2O <=> Deoxyuridine + Orthophosphate (R02102, EC 3.1.3.5). Catalysed by 5'-nucleotidase: CGC52_01215; 5'/3'-nucleotidase: CGC52_10210.
- Deoxyuridine => dUMP. ATP + Deoxyuridine <=> ADP + dUMP (R02099, EC 2.7.1.21). Catalysed by thymidine kinase: CGC52_09575.
- dCMP => Deoxycytidine. dCMP + H2O <=> Deoxycytidine + Orthophosphate (R01664, EC 3.1.3.5). Catalysed by 5'-nucleotidase: CGC52_01215; 5'/3'-nucleotidase: CGC52_10210.
- Deoxycytidine => dCMP. ATP + Deoxycytidine <=> ADP + dCMP (R01666, EC 2.7.1.74). Catalysed by deoxyadenosine/deoxycytidine kinase: CGC52_02320.
- dCMP <=> dCDP. ATP + dCMP <=> ADP + dCDP (R01665, EC 2.7.4.25). Catalysed by CMP/dCMP kinase: CGC52_02070.
- Deoxycytidine => Deoxyuridine. Deoxycytidine + H2O <=> Deoxyuridine + Ammonia (R02485, EC 3.5.4.5). Catalysed by cytidine deaminase: cdd.
- dTMP => Thymidine. dTMP + H2O <=> Thymidine + Orthophosphate (R01569, EC 3.1.3.5). Catalysed by 5'-nucleotidase: CGC52_01215; 5'/3'-nucleotidase: CGC52_10210.
- Thymidine => dTMP. ATP + Thymidine <=> ADP + dTMP (R01567, EC 2.7.1.21). Catalysed by thymidine kinase: CGC52_09575.
- dTTP => dTMP. dTTP + H2O <=> dTMP + Diphosphate (R11323, EC 3.6.1.-). Catalysed by nucleoside triphosphate pyrophosphatase: maf (CGC52_03945).
- Adenosine <=> Adenine. Adenosine + Orthophosphate <=> Adenine + alpha-D-Ribose 1-phosphate (R01561, EC 2.4.2.1). Catalysed by purine-nucleoside phosphorylase: CGC52_10325.
- Xanthosine 5'-phosphate => Xanthosine. Xanthosine 5'-phosphate + H2O <=> Xanthosine + Orthophosphate (R02719, EC 3.1.3.5). Catalysed by 5'-nucleotidase: CGC52_01215; 5'/3'-nucleotidase: CGC52_10210.
- Xanthosine <=> Xanthine. Xanthosine + Orthophosphate <=> Xanthine + alpha-D-Ribose 1-phosphate (R02297, EC 2.4.2.1). Catalysed by purine-nucleoside phosphorylase: CGC52_10325.
- ATP => dATP. ATP + Formate <=> dATP + CO2 + H2O (R11634, EC 1.1.98.6). Catalysed by ribonucleoside-triphosphate reductase (formate): nrdD (CGC52_07615).
- GTP => dGTP. GTP + Formate <=> dGTP + CO2 + H2O (R11633, EC 1.1.98.6). Catalysed by ribonucleoside-triphosphate reductase (formate): nrdD.
- UTP => UMP. UTP + H2O <=> UMP + Diphosphate (R00662, EC 3.6.1.-). Catalysed by nucleoside triphosphate pyrophosphatase: maf.
- UTP => dUTP. UTP + Formate <=> dUTP + CO2 + H2O (R11635, EC 1.1.98.6). Catalysed by ribonucleoside-triphosphate reductase (formate): nrdD.
- CTP => CMP. CTP + H2O <=> CMP + Diphosphate (R00515, EC 3.6.1.-). Catalysed by nucleoside triphosphate pyrophosphatase: maf.
- CTP => dCTP. CTP + Formate <=> dCTP + CO2 + H2O (R11636, EC 1.1.98.6). Catalysed by ribonucleoside-triphosphate reductase (formate): nrdD.
- XTP => Xanthosine 5'-phosphate. XTP + H2O <=> Xanthosine 5'-phosphate + Diphosphate (R02720, EC 3.6.1.66). Catalysed by XTP/dITP diphosphohydrolase: CGC52_01960.
- dIDP <=> dITP. ATP + dIDP <=> ADP + dITP (R03530, EC 2.7.4.6). Catalysed by nucleoside-diphosphate kinase: CGC52_07700.
- dITP => 2'-Deoxyinosine 5'-phosphate. dITP + H2O <=> 2'-Deoxyinosine 5'-phosphate + Diphosphate (R03531, EC 3.6.1.66). Catalysed by XTP/dITP diphosphohydrolase: CGC52_01960.
- 2'-Deoxyinosine 5'-phosphate => Deoxyinosine. 2'-Deoxyinosine 5'-phosphate + H2O <=> Deoxyinosine + Orthophosphate (R12958, EC 3.1.3.5). Catalysed by 5'-nucleotidase: CGC52_01215; 5'/3'-nucleotidase: CGC52_10210.
- Deoxyinosine <=> Hypoxanthine. Deoxyinosine + Orthophosphate <=> Hypoxanthine + 2-Deoxy-D-ribose 1-phosphate (R02748, EC 2.4.2.1). Catalysed by purine-nucleoside phosphorylase: CGC52_10325.
- IDP <=> ITP. ATP + IDP <=> ADP + ITP (R00722, EC 2.7.4.6). Catalysed by nucleoside-diphosphate kinase: CGC52_07700.
- dAMP <=> dADP. ATP + dAMP <=> ADP + dADP (R01547, EC 2.7.4.3). Catalysed by adenylate kinase: CGC52_07015.
- dAMP => Deoxyadenosine. dAMP + H2O <=> Deoxyadenosine + Orthophosphate (R02088, EC 3.1.3.5). Catalysed by 5'-nucleotidase: CGC52_01215; 5'/3'-nucleotidase: CGC52_10210.
- Deoxyadenosine => dAMP. ATP + Deoxyadenosine <=> ADP + dAMP (R02089, EC 2.7.1.76). Catalysed by deoxyadenosine/deoxycytidine kinase: CGC52_02320.
- Deoxyadenosine <=> Adenine. Deoxyadenosine + Orthophosphate <=> Adenine + 2-Deoxy-D-ribose 1-phosphate (R02557, EC 2.4.2.1). Catalysed by purine-nucleoside phosphorylase: CGC52_10325.

Modules complete in this genome:
- Adenine ribonucleotide biosynthesis, IMP => ADP,ATP (M00049)
- Guanine ribonucleotide biosynthesis, IMP => GDP,GTP (M00050)
- Pyrimidine ribonucleotide biosynthesis, UMP => UDP/UTP,CDP/CTP (M00052)
- Deoxyribonucleotide biosynthesis, ADP/GDP/CDP/UDP => dATP/dGTP/dCTP/dUTP (M00053)
